L-citrulline biosynthesis in Escherichia coli O157:H7 str. Sakai
Subsystem of Escherichia_coli_O157:H7_str._Sakai_Metacyc (JunGeng/Microbiota-D3), a genome-scale metabolic model of Escherichia coli O157:H7 str. Sakai. It holds 4 reactions and 6 genes.

- L-glutamine + H2O => ammonium + L-glutamate in the system. glutaminase;glutaminase B (EC 3.5.1.38, 3.5.1.2), encoded by glsA [NP_308565.1] or asnB [NP_308731.1] or glsB [NP_310158.1].
- ATP + L-glutamate => ADP + gamma-L-glutamyl 5-phosphate in the system. glutamate 5-kinase;gamma-glutamyl kinase (EC 2.7.2.11), encoded by proB [NP_308296.1].
- gamma-L-glutamyl 5-phosphate + NADPH + H+ => L-glutamate-5-semialdehyde + NADP+ + phosphate in the system. glutamate-5-semialdehyde dehydrogenase;gamma-glutamyl phosphate reductase (EC 1.2.1.41), encoded by proA [NP_308297.1].
- carbamoyl phosphate + L-ornithine <=> L-citrulline + H+ + phosphate in the system. L-ornithine carbamoyltransferase;ornithine carbamoyltransferase, catabolic (EC 2.1.3.3), encoded by argI [NP_313258.1].

Genes: proA, proB, glsA, asnB, glsB, argI